Pathway: Taurine and hypotaurine metabolism - Labrenzia sp. PHM005
KEGG pathway labp00430
Organism: Labrenzia sp. PHM005 (Prokaryotes > Bacteria > Alphaproteobacteria > Labrenzia)
Genes are placed on KEGG's reference pathway by orthology. The organism may not use every step.
Class: Metabolism > Metabolism of other amino acids

## Reactions
- Acetyl phosphate <=> Acetate. ATP + Acetate <=> ADP + Acetyl phosphate (R00315, EC 2.7.2.1). Catalysed by acetate kinase: FJ695_00660, FJ695_09635.
- L-Cysteate => Taurine. L-Cysteate <=> Taurine + CO2 (R01682, EC 4.1.1.15). Catalysed by glutamate decarboxylase: FJ695_01825.
- Sulfoacetaldehyde => Acetyl phosphate + Sulfite. Sulfoacetaldehyde + Orthophosphate <=> Acetyl phosphate + Sulfite (R05651, EC 2.3.3.15). Catalysed by sulfoacetaldehyde acetyltransferase: xsc (FJ695_09630).
- L-Glutamate => 2-Oxoglutarate. L-Glutamate + NAD+ + H2O <=> 2-Oxoglutarate + Ammonia + NADH + H+ (R00243, EC 1.4.1.2). Catalysed by glutamate dehydrogenase: FJ695_05275.
- Taurine => 5-L-Glutamyl-taurine. (5-L-Glutamyl)-peptide + Taurine <=> Peptide + 5-L-Glutamyl-taurine (R01687, EC 2.3.2.2). Catalysed by gamma-glutamyltranspeptidase / glutathione hydrolase: FJ695_02895, ggt (FJ695_04835), ggt (FJ695_05395), FJ695_10905, FJ695_27315.
- Taurine + Pyruvate <=> Sulfoacetaldehyde + L-Alanine (R05652, EC 2.6.1.77). Catalysed by taurine-pyruvate aminotransferase: FJ695_09660.
- L-Alanine <=> Pyruvate. L-Alanine + NAD+ + H2O <=> Pyruvate + Ammonia + NADH + H+ (R00396, EC 1.4.1.1). Catalysed by alanine dehydrogenase: ald (FJ695_13105).
- 3-Sulfino-L-alanine => Hypotaurine. 3-Sulfino-L-alanine <=> Hypotaurine + CO2 (R02466, EC 4.1.1.15). Catalysed by glutamate decarboxylase: FJ695_01825.
